Exchange/demand reaction in Cutibacterium acnes HL110PA3
Subsystem of AGORA2 Cutibacterium acnes HL110PA3, a genome-scale metabolic model of Cutibacterium acnes HL110PA3, version 2.01. It holds 475 reactions and 111 genes.

1. Demand for ATP, Cytosolic (DM_atp_c_)
   ATP + H2O => ADP + H+ + phosphate  (cytosol)
   MetaNetX MNXR892

2. DNA replication (dreplication)
   => DNA replication  (cytosol)
   Genes: unknown gene and (HMPREF9577_RS02095 or WP_002513764.1) and unknown gene and (HMPREF9577_RS11950 or HMPREF9577_RS09280) and HMPREF9577_RS03035 and (HMPREF9577_RS05540 or WP_002514174.1 or WP_002514416.1 or HMPREF9577_RS00250) and HMPREF9577_RS08280 and unknown genes and (HMPREF9577_RS09245 or WP_002512713.1) and HMPREF9577_RS0110940 and unknown genes and HMPREF9577_RS09285 and HMPREF9577_RS02510 and unknown genes and HMPREF9577_RS03240 and HMPREF9577_RS05475 and (WP_002512962.1 or HMPREF9577_RS08120) and HMPREF9577_RS06095 and HMPREF9577_RS02495 and HMPREF9577_RS09250

3. Protein biosynthesis (pbiosynthesis)
   => Protein biosynthesis  (cytosol)
   Genes: HMPREF9577_RS01825 and HMPREF9577_RS00245 and HMPREF9577_RS02675 and HMPREF9577_RS06605 and HMPREF9577_RS10145 and HMPREF9577_RS00255 and HMPREF9577_RS02895 and HMPREF9577_RS02900 and HMPREF9577_RS10180 and HMPREF9577_RS04755 and (WP_002513517.1 or HMPREF9577_RS0111415) and HMPREF9577_RS06520 and HMPREF9577_RS03150 and HMPREF9577_RS08230 and (HMPREF9577_RS03840 or HMPREF9577_RS04915) and unknown gene and HMPREF9577_RS05955 and HMPREF9577_RS06490 and unknown gene and HMPREF9577_RS10155 and HMPREF9577_RS06575 and HMPREF9577_RS04645 and HMPREF9577_RS03120 and HMPREF9577_RS06420 and HMPREF9577_RS08395 and HMPREF9577_RS0111185 and HMPREF9577_RS01800 and (HMPREF9577_RS04845 or HMPREF9577_RS03825) and HMPREF9577_RS10185 and HMPREF9577_RS06305 and (HMPREF9577_RS10100 or HMPREF9577_RS03835) and HMPREF9577_RS06505 and HMPREF9577_RS06495 and HMPREF9577_RS06570 and HMPREF9577_RS04790 and HMPREF9577_RS01665 and HMPREF9577_RS06580 and (WP_002533251.1 or HMPREF9577_RS08045) and HMPREF9577_RS03985 and unknown gene and HMPREF9577_RS06485 and unknown gene and HMPREF9577_RS04630 and HMPREF9577_RS05185 and HMPREF9577_RS06500 and HMPREF9577_RS10600 and HMPREF9577_RS06530 and HMPREF9577_RS05385 and HMPREF9577_RS04640 and HMPREF9577_RS02905 and HMPREF9577_RS06535 and HMPREF9577_RS07465 and HMPREF9577_RS06565 and HMPREF9577_RS00240 and (HMPREF9577_RS0111050 or HMPREF9577_RS03990) and HMPREF9577_RS06510 and (HMPREF9577_RS03845 or HMPREF9577_RS03510) and HMPREF9577_RS06550 and unknown gene and HMPREF9577_RS06560 and HMPREF9577_RS04945 and HMPREF9577_RS04635 and HMPREF9577_RS06540 and (HMPREF9577_RS06515 or HMPREF9577_RS03830) and HMPREF9577_RS06555 and HMPREF9577_RS01670 and HMPREF9577_RS06400 and HMPREF9577_RS06525 and unknown gene and HMPREF9577_RS09290 and HMPREF9577_RS06585 and HMPREF9577_RS00200 and HMPREF9577_RS06415 and HMPREF9577_RS06310 and HMPREF9577_RS10150 and HMPREF9577_RS06410 and HMPREF9577_RS06545

4. RNA transcription (rtranscription)
   => RNA transcription  (cytosol)
   Genes: HMPREF9577_RS10160 and unknown gene and HMPREF9577_RS09550 and HMPREF9577_RS04775 and unknown gene and HMPREF9577_RS10165 and HMPREF9577_RS02455 and (WP_002521318.1 or HMPREF9577_RS04840) and unknown genes and HMPREF9577_RS05040 and HMPREF9577_RS06405 and HMPREF9577_RS11945

Boundary reactions, cytosol, leaves the system: 4-Hydroxy-benzyl alcohol; 5-deoxyribose; 5-Methylthio-D-ribose; S-Adenosyl-4-methylthio-2-oxobutanoate; Hydroquinone; Sodium; Biotin; 5-Deoxyadenosine; L-homocysteine; teichuronic acid (GlcA + GalNac, 45 repeating unit); [ThiS protein].

Boundary reactions, cytosol, both ways: 4,5-dihydroxy-2,3-pentanedione; Produced biomass; Peptidoglycan polymer (n-1 subunits); Sulfur; Thiocarboxy-[ThiS protein].

Boundary reactions, extracellular space, both ways: 1-hydroxy S-ibuprofen; 1-hydroxy S-ibuprofen-glucuronide; 1-OH-midazolam-glucuronide; 1-OH-midazolam; 2-Demethylmenaquinone 8; 2-hydroxy-atorvastatin-acid / ortho-hydroxy-atorvastatin acid; 2-hydroxy-atorvastatin-acyl-glucuronide; 2-hydroxy-atorvastatin-lactone / ortho-hydroxy-atorvastatin lactone; 2-hydroxy-atorvastatin-lactone-glucuronide; 2-hydroxy-S-ibuprofen; 2-hydroxy S-ibuprofen-glucuronide; 2-Hydroxycarbamazepine; 2-Hydroxy Carbamazepine Glucuronide; 2-Hydroxymetronidazole; 2-Hydroxymetronidazole Glucuronide; 3-hydroxy S-ibuprofen; 3-hydroxy S-ibuprofen-glucuronide; 3-methoxy-acetaminophen; 3-Hydroxycarbamazepine; 3-Hydroxy Carbamazepine Glucuronide; 3-Hydroxydesloratadine; 3-Hydroxydesloratadine Glucuronide; 3-Hydroxy N-Desethylamiodarone (3-Hydroxy_MDEA) (M8); 3-Hydroxy N-Desethylamiodarone Glucuronide (3-Hydroxy_MDEA_Glc) (M15); 3-Hydroxymorphinan; 3-Hydroxymorphinan O-Glucuronide; 4-Amino-5-hydroxymethyl-2-methylpyrimidine; 4-Dehydroxytempol; 4-Dehydroxytempol 1-O-Glucuronide; 4-OH-midazolam-glucuronide; 4-Hydroxydiclofenac; 4-Hydroxydiclofenac Glucuronide; 4-Hydroxybenzyl Ketoprofen; 4-Hydroxybenzyl Ketoprofen Glucuronide; 4-Hydroxy Levamisole (M1); 4-Hydroxy Levamisole Glucuronide; 4-Hydroxymethamphetamine; 4-Hydroxymethamphetamine Glucuronide; 4-Hydroxypropanolol; 4-Hydroxypropranolol Glucuronide; 4-Hydroxytriazolam; 4-Hydroxy Triazolam Glucuronide; 4-Hydroxyvoriconazole; 4-Hydroxyvoriconazole Glucuronide; 4-OH-midazolam; 5-Hydroxy-Sulfapyridine; 5-Hydroxy-Sulfapyridine-O-Glucuronide; 5-hydroxy-fluvastatin; 5-hydroxy-fluvastatin-glucuronide; 6-beta-OH-gliclazide; 6-beta-OH-gliclazide-glucuronide; 6-hydroxy-fluvastatin; 6-hydroxy-fluvastatin-glucuronide; 7-beta-OH-gliclazide; 7-beta-OH-gliclazide-glucuronide; 7-hydroxy-Efavirenz; 7-hydroxy-Efavirenz Glucuronide; 8,14-Dihydroxyefavirenz; 8,14-Dihydroxyefavirenz Glucuronide; 8-hydroxy-Efavirenz; 8-hydroxy-Efavirenz Glucuronide; N-Hydroxylated Phenacetin; N-Hydroxylated Phenacetin Glucuronide; R-6-Hydroxywarfarin; R-6-Hydroxywarfarin Glucuronate; R-7-Hydroxywarfarin; R-7-Hydroxy Warfarin Glucuronate; R-8-Hydroxywarfarin; R-8-Hydroxywarfarin Glucuronate; S-4-Hydroxywarfarin; S-4-Hydroxywarfarin Glucuronate; S-6-Hydroxywarfarin; S-6-Hydroxywarfarin Glucuronate; Acetate; Acetyl 4-Aminobenzoylglycine; Acetyl 4-Aminobenzoylglycine Glucuronide; N-acetyl-D-glucosamine; acetaminophen/ paracetamol; Acetaminophen Glucuronide; Acetaminophen glucuronide; (R)-Acetoin; Adenine; Adenosylcobalamin; D-alanine; L-alanine; L-alanyl-L-aspartate; L-alanyl-L-glutamine; L-alanyl-L-glutamate; L-alanylglycine; L-alanyl-L-histidine; L-alanyl-L-leucine; L-alanyl-L-threonine; Allantoin; 4-Hydroxyalprazolam; 4-Hydroxyalprazolam Glucuronide; Alpha-Hydroxyalprazolam; Alpha-Hydroxyalprazolam Glucuronide; Desmethylalfentanil (AM14); Desmethylalfentanil Glucuronide (AM14 Glucuronide); AM1c (cyclosporine); AM1c-glucuronide (cyclosporine); N-(4-Hydroxyphenyl)Propanamide (AM5); N-(4-Hydroxyphenyl)Propanamide Glucuronide (AM5 Glucuronide); Desmethylnoralfentanil (AM6); Desmethylnoralfentanil Glucuronide (AM6 Glucuronide); Amiodarone; Carboxylamiodarone (M12); Carboxylamiodarone Glucuronide (M19); Amiodarone Glucuronide (M16); 4-Aminobenzoylglycine; 4-Aminobenzoylglycine Glucuronide; Oxidation Product Of M3 M6; Amantadine M6 Glucuronide; D-Arabinose; L-arabinose; Arabinotriose; Arbutin; L-arginine; L-asparagine; atorvastatin-acid; atorvastatin-acyl-glucuronide / G2; atorvastatin-ether-glucuronide -G1; atorvastatin-lactone; atorvastatin-lactone-ether-glucuronide / G3; (Bis-(P-Hydroxyphenyl)-Pyridyl-2-Methane; Bis-(P-Hydroxy-Phenyl)-Pyridyl-2-Methane Glucuronide; BILR 355; BILR M10; BILR M12; BILR M14; BILR M15; BILR M16; BILR M7; Bosentan; Bosentan Glucuronide; Biotin; benzoate; Benzoic Acid Glucuronide; calcium(2+); S-carboxy ibuprofen; S-carboxy ibuprofen glucuronide; Cob(I)alamin; Cob(II)alamin; Carbamazepine; Carbamazepine Glucuronide; Cadmium; CD6168; CD6168 Glucuronide; cellobiose; L-cysteinylglycine.

Boundary reactions, extracellular space, both ways: Chloramphenicol; Chloramphenicol 3-Glucuronide; Citrate; Chloride; Celecoxib; Carboxycelecoxib; Carboxycelecoxib Glucuronide; Celecoxib Glucuronide; Clopidogrel Carboxylic Acid; Clopidogrel Acyl-Beta-D-Glucuronide; Carbon dioxide; Co2+; cerivastatin-M1; cerivastatin-M23; cytosine; Cu2+; cerivastatin-M1-glucuronide; cerivastatin-M23-glucuronide; L-cysteine; Deaminated Amiodarone (M5); Deaminated Amiodarone Glucuronide (M14); Diclofenac; Diclofenac Acyl Glucuronide; Di-N-Desethylamiodarone (DDEA); Di-N-Desethylamiodarone Glucuronide Conjugate (DDEA_Glc); Desmethylastemizole; Desmethylastemozole Glucuronide; Gemcitabine; 2,2-Difluorodeoxyuridine; Digoxin; Digoxin 16-Glucuronide; Deleobuvir; Deleobuvir Glucuronide; Dimethyl sulfide; Dimethyl sulfoxide; 5-O-Desmethyl Donepezil; 6-O-Desmethyldonepezil; Donepezil Metabolite M11; Donepezil Metabolite M12; Donepezil Metabolite M13; Donepezil Metabolite M14; Donepezil Metabolite M9; Etravarine Dihydroxylated (M4, M5, M6); Etravarine Dihydroxylated Glucuronide; Dihydroxyvoriconazole; Dihydroxyvoriconazole Glucuronide; 2-deoxy-D-ribose; Dextrorphan; Dextrorphan O-Glucuronide; Efavirenz; Efavirenz Glucuronide; Eltrombopag; Eltrombopag Glucuronide (M2); Eltrombopag M3 (Glucuronide Conjugate); Eltrombopag M4 (Glucuronide Conjugate); Estradiol c; 17beta-estradiol 3-glucosiduronic acid; Estriol c; 16-Glucuronide-estriol; Estrone cytosol; estrone 3-glucosiduronic acid; Ezetimibe; Ezetimibe Glucuronide; Fe2+; Fe3+; Formate; D-Fructose; fluvastatin; fluvstatin-glucuronide; des-isopropyl-dihydro-fluvastatin-tetranor; des-isopropyl-dihydro-fluvastatin-tetranor-glucuronide; D-Galactose; galactitol; D-Glucosamine; glycolaldehyde; glucuronide-conjugate of 3-methoxy-acetaminophen; D-glucose; D-glucuronate; Galantamine; Galantamine Glucuronide; Glycine; Glycyl-L-asparagine; Glycyl-L-aspartate; glycine betaine; Glycerol; Glycerol 3-phosphate; Gly-Cys; Glycyl-L-glutamine; Glycyl-L-glutamate; Glycylleucine; Glycyl-L-methionine; Glycylphenylalanine; Glycylproline; Glycyl-L-tyrosine; Gemfibrozil; Gemfibrozil 1-O-Beta-Glucuronide; Gemfibrozil M1 (4-Ring Hydroxylated Metabolite); Gemfibrozil M2 (Benzyl Alcohol Metabolite); Gemfibrozil M3 (Benzoic Acid Metabolite); M3 Glucuronide; M2 Glucuronide; M1 Glucuronide; glucuronide-thiomethyl-acetaminophen conjugate; proton; Water; Hydrogen sulfide; Hg2+; Hesperetin; Hesperetin 3,7-Diglucuronide; Hesperetin 3-O-Glucuronide (Aglycone Of Hesperidin); Hesperetin 3-O-Sulfate; Hesperetin 3-O-Glucuronide 7-Sulfate; Hesperetin 7-O-Glucuronide (Aglycone Of Hesperidin); Hesperetin 7-O-Sulfate; Hesperetin 7-O-Glucuronide 3-Sulfate; Hypoxanthine; ibuprofen-S; ibuprofen acyl glucuronide; L-isoleucine; Indomethacin; Indomethacin Glucuronide; Indole; myo-inositol; Indinavir; Indanyl Glucuronide M1; Isosorbide 5-Mononitrate; Isosorbide 5-Mononitrate 2-Beta-D-Glucuronide; potassium; Ketoprofen (2-(3-Benzoylphenyl)Propionic Acid); Ketoprofen Glucuronide; L-lactate; Lactulose; L-leucine; Losartan-E3174/ losartan-M6; Losartan; Losartan-N1-glucuronide; Losartan-M4 (glucuronide derivative); Losartan-N2-glucuronide / Losartan-M7; L-lysine; Maltose; Maltohexaose; maltotriose; D-Mannose; Midazolam; Midazolam Glucuronide; Midazolam-Glucuronide; D-Methionine; L-methionine; L-methionyl-L-alanine; L-methionine-R-sulfoxide.

Boundary reactions, extracellular space, both ways: L-Methionine Sulfoxide; magnesium; Misonidazole; Misonidazole Glucuronide; Mn2+; D-Mannitol; Menaquinone 8; Morphine; Morphine 3-Glucuronide; Morphine 6-Glucuronide; Metronidazole; Metronidazole Beta-D-Glucuronide; Nitrous oxide; Sodium; Nicotinate; Nicotinamide; Ammonium; NMN; Nitric oxide; Nitrite; Nitrate; Nisoldipine (M5); Nisoldipine (M5) Glucuronide; Norverapamil; Norverapamil Glucuronide; O2; O-Desmethylepigalantamine; O-Desmethylepigalantamine Glucuronide; O-Desmethylgalantamine; O-Desmethylgalantamine Glucuronide; Etravarine Monohydroxylated (M1, M2, M3); Etravarine Monohydroxylated Glucuronide (M7); P-Hydroxyphenobarbital; Phenobarbital O-Glucuronide; Ornithine; oxalate(2-); Lead; L-phenylalanine; Protoheme; p-hydroxyphenylpropionic acid; 3-(3-Hydroxyphenyl)Propionate Glucuronide; Phenacetin Glucuronide; hydrogenphosphate; Pimelate; (R)-Pantothenate; Propionate; Diphosphate; L-proline; Probenecid; Probenecid Acyl Beta-D-Glucuronide; Prontosil; Prontosil Glucuronide; Propranolol; Propranolol Glucuronide; Paroxetine Mi; Paroxetine Mii; Paroxetine Mii Glucuronide; Paroxetine Mi Glucuronide; pitavastatin; pitavastatin-glucuronide; pravastatin; pravastatin glucuronide; Pyridoxine; Ubiquinone-8; R406; Lactam N-Glucuronide Of R406; R529; Glucuronide R529; Regorafenib; regorafenib-N-ß-glucuronide; Repaglinide; Repaglinide Acyl-Beta-D-Glucuronide; D-ribose; Riboflavin; SKF 104557 (N-Despropyl Ropinirole); SKF 104557 Carbamyl Glucuronide; SKF 96990; SKF 96990 Glucuronide; Hydroxy Ropinirole; SKF 89124 Glucuronide; rosuvastatin; rosuvastatin-glucuronide; Salicin; Sb-611855 (Intermediate Of M3); Sb_Y (Intermediate Of M4); D-glucitol; SCH 488128; SCH 57871; SCH 57871 Glucuronide; D-serine; L-serine; Nw 1689 (N-Dealkylated Safinamide); Nw 1689 Acyl Glucuronide; Sulfathiazole; Sulfathiazole Glucuronide; simvastatin-acyl-glucuronide; 2-Sulfamoylacetylphenol; 2-Sulfamoylacetylphenol Glucuronide; simvastatin dihydroxy acid form; SN-38; SN38 glucuronide; sulfate; Spermidine; Sulfinpyrazone; Sulfinpyrazone Glucuronide; Sulfinpyrazone Sulfone; Sulfinpyrazone Sulfone Glucuronide; Sitagliptin; Sitagliptin M3 (Ether Glucuronide Conjugate Of A Hydroxylated Derivative); Sitagliptin M4 (N-Carbomyl Glucuronide Conjugate); Succinate; Sucrose; N-(2-Methyl-3-Chlorophenyl)-Anthranilic Acid; Troglitazone; Troglitazone Glucuronide; Thiamin; thiomethyl-sulphoxide-conjugate-acetaminophen; Tolfenamic Acid; Tolfenamic Acid 1A; Tolfenamic Acid 1B; Tolfenamic Acid 1X; Tolfenamic Acid 2; Tolfenamic Acid 2A; Tolfenamic Acid 3; Tolfenamic Acid 4; N-(2-Hydroxymethyl-3-Chlorophenyl)-Anthranilic Acid; N-(2-Hydroxymethyl-3-Chloro-4-Hydroxyphenyl)-Anthranilic Acid; N-(2-Formyl-3-Chlorophenyl) Anthranilic Acid; N-(2-Methyl-3- Chloro-4-Hydroxyphenyl)-Anthranilic Acid; Tolfenamic Acid M4A; N-(2-Methyl-3-Chloro-5-Hydroxyphenyl)-Anthranilic Acid; Tolfenamic Acid M5A; Tolfenamic Acid M5B; N-(2-Carboxy-3-Chlorophenyl)-Anthranilic Acid; N-(2-Methyl-3-Chloro-4-Metoxyphenyl)-Anthranilic Acid; Telmisartan; Telmisartan Glucuronide; thiomethyl-conjugate-acetaminophen; Tolcapone; Tolcapone N-Acetyl Amino Metabolite; Tolcapone N-Acetyl Amino Glucuronide; Tolcapone Amine Derivative; Tolcapone Amine Glucuronide; Tolcapone 3-Beta-D-Glucuronide; Tempol 1-O-Glucuronide And 4-O-Glucoside; Tempol 4-O-Glucoside; Tempol 4-O-Glucuronide; Tempol Hydroxylamine; Trehalose; L-tryptophan.

Boundary reactions, extracellular space, both ways: thiomethyl-sulphoxide-acetaminophen-glucuronide; L-tyrosine; uracil; L-valine; Zinc.

Genes: HMPREF9577_RS02095, WP_002513764.1, HMPREF9577_RS11950, HMPREF9577_RS09280, HMPREF9577_RS03035, HMPREF9577_RS05540, WP_002514174.1, WP_002514416.1, HMPREF9577_RS00250, HMPREF9577_RS08280, HMPREF9577_RS09245, WP_002512713.1, HMPREF9577_RS0110940, HMPREF9577_RS09285, HMPREF9577_RS02510, HMPREF9577_RS03240, HMPREF9577_RS05475, WP_002512962.1, HMPREF9577_RS08120, HMPREF9577_RS06095, HMPREF9577_RS02495, HMPREF9577_RS09250, HMPREF9577_RS01825, HMPREF9577_RS00245, HMPREF9577_RS02675, HMPREF9577_RS06605, HMPREF9577_RS10145, HMPREF9577_RS00255, HMPREF9577_RS02895, HMPREF9577_RS02900, HMPREF9577_RS10180, HMPREF9577_RS04755, WP_002513517.1, HMPREF9577_RS0111415, HMPREF9577_RS06520, HMPREF9577_RS03150, HMPREF9577_RS08230, HMPREF9577_RS03840, HMPREF9577_RS04915, HMPREF9577_RS05955, HMPREF9577_RS06490, HMPREF9577_RS10155, HMPREF9577_RS06575, HMPREF9577_RS04645, HMPREF9577_RS03120, HMPREF9577_RS06420, HMPREF9577_RS08395, HMPREF9577_RS0111185, HMPREF9577_RS01800, HMPREF9577_RS04845, HMPREF9577_RS03825, HMPREF9577_RS10185, HMPREF9577_RS06305, HMPREF9577_RS10100, HMPREF9577_RS03835, HMPREF9577_RS06505, HMPREF9577_RS06495, HMPREF9577_RS06570, HMPREF9577_RS04790, HMPREF9577_RS01665, HMPREF9577_RS06580, WP_002533251.1, HMPREF9577_RS08045, HMPREF9577_RS03985, HMPREF9577_RS06485, HMPREF9577_RS04630, HMPREF9577_RS05185, HMPREF9577_RS06500, HMPREF9577_RS10600, HMPREF9577_RS06530, HMPREF9577_RS05385, HMPREF9577_RS04640, HMPREF9577_RS02905, HMPREF9577_RS06535, HMPREF9577_RS07465, HMPREF9577_RS06565, HMPREF9577_RS00240, HMPREF9577_RS0111050, HMPREF9577_RS03990, HMPREF9577_RS06510, HMPREF9577_RS03845, HMPREF9577_RS03510, HMPREF9577_RS06550, HMPREF9577_RS06560, HMPREF9577_RS04945, HMPREF9577_RS04635, HMPREF9577_RS06540, HMPREF9577_RS06515, HMPREF9577_RS03830, HMPREF9577_RS06555, HMPREF9577_RS01670, HMPREF9577_RS06400, HMPREF9577_RS06525, HMPREF9577_RS09290, HMPREF9577_RS06585, HMPREF9577_RS00200, HMPREF9577_RS06415, HMPREF9577_RS06310, HMPREF9577_RS10150, HMPREF9577_RS06410, HMPREF9577_RS06545, HMPREF9577_RS10160, HMPREF9577_RS09550, HMPREF9577_RS04775, HMPREF9577_RS10165, HMPREF9577_RS02455, WP_002521318.1, HMPREF9577_RS04840, HMPREF9577_RS05040, HMPREF9577_RS06405, HMPREF9577_RS11945